Phospholipid Biosynthesis CL(15:0/15:1(9Z)/18:0/20:0) (PW760928)

Organism: Escherichia coli
Category: Metabolic

Summary
Phospholipids are membrane components in E. coli. The major phospholipids of E. coli are phosphatidylethanolamine, phosphatidylglycerol and cardiolipin. All phospholipids contain sn-glycerol-3-phosphate esterified with fatty acids at the sn-1 and sn-2 positions. The reaction starts from a glycerone phosphate (dihydroxyacetone phosphate) produced in glycolysis. The glycerone phosphate is transformed to a sn-glycerol 3-phosphate (glycerol 3 phosphate) by NADPH driven glycerol-3-phosphate dehydrogenase. Sn-glycerol 3-phosphate is transformed to a 1-acyl-sn-glycerol 3-phosphate(1-oleyl-2-lyso-phosphatidate , 1-palmitoylglycerol 3-phosphate , 1-stearoyl-sn-glycerol 3-phosphate). This can be achieve by a sn-glycerol-3-phosphate 1-0-acyltransferase that interacts either with a long-chain acyl-CoA or with an acyl-[acp]. The 1-acyl-sn-glycerol 3-phosphate is transformed into a 1,2-diacyl-sn-glycerol 3-phosphate through a 1-acylglycerol-3-phosphate O-acyltransferase. This compound is then converted into a CPD-diacylglycerol through a CTP (phosphatidate cytididyltransferase. CPD-diacylglycerol can be transformed either to a L-1-phosphatidylserine or a L-1-phosphatidylglycerol-phosphate through a phosphatidylserine synthase or a phosphatidylglycerophosphate synthase respectively. The L-1-phosphatidylserine transforms into L-1-phosphatidylethanolamine through a phosphatidylserine decarboxylase, o the other hand L-1-phosphatidylglycerol-phosphate gets transformed into a L-1-phosphatidyl-glycerol through a phosphatidylglycerophosphatase. These 2 products combines produce a cardiolipin and a ethanolamine. The L-1 phosphatidyl-glycerol can also interact with cardiolipin synthase resulting in a glycerol and a cardiolipin.

References
PMID 26443744